Lactobacillus gallinarum strain HFD4 (Tjmoutinho/Lactobacillus): Thiamine metabolism
Organism: Lactobacillus gallinarum
6 reactions and 7 genes.
The model file names no subsystems; reactions are grouped by the subsystem or pathway that their identifiers have in BiGG, VMH, KEGG or MetaCyc, so a group may be only a fragment of its pathway.

1. ATP:thiamine diphosphotransferase (rxn00440_c), EC 2.7.6.2
   ATP + Thiamin ⇌ AMP + TPP + H+  (cytosol)
   Genes: 52242_._4_._peg_._2302

2. ATP:thiamin-phosphate phosphotransferase (rxn00438_c), EC 2.7.4.16
   ATP + H+ + Thiamine phosphate ⇌ ADP + TPP  (cytosol)
   Genes: 52242_._4_._peg_._2075

3. Thiamin hydrolase (rxn01537_c), EC 3.5.99.2
   H2O + Thiamin → H+ + Toxopyrimidine + 4-Methyl-5--2-hydroxyethyl-thiazole  (cytosol)
   Genes: 52242_._4_._peg_._748

4. ATP:4-amino-5-hydroxymethyl-2-methylpyrimidine 5-phosphotransferase (rxn02484_c), EC 2.7.1.49
   ATP + Toxopyrimidine ⇌ ADP + H+ + 4-Amino-5-phosphomethyl-2-methylpyrimidine  (cytosol)
   Genes: 52242_._4_._peg_._828

5. ATP:4-amino-2-methyl-5-phosphomethylpyrimidine phosphotransferase (rxn03108_c), EC 2.7.4.7
   ATP + H+ + 4-Amino-5-phosphomethyl-2-methylpyrimidine ⇌ ADP + 4-Amino-2-methyl-5-diphosphomethylpyrimidine  (cytosol)
   Genes: 52242_._4_._peg_._828

6. 1-Deoxy-D-xylulose-5-phosphate pyruvate-lyase (carboxylating) (rxn03909_c), EC 2.2.1.7
   Pyruvate + H+ + Glyceraldehyde3-phosphate → CO2 + 1-deoxy-D-xylulose5-phosphate  (cytosol)
   Genes: 52242_._4_._peg_._234 or 52242_._4_._peg_._235 or 52242_._4_._peg_._236